KBase model GCF_000018325.1: Pyrimidine metabolism
Organism: Alkaliphilus oremlandii OhILAs
51 reactions and 32 genes.
The model file names no subsystems; reactions are grouped by the subsystem or pathway that their identifiers have in BiGG, VMH, KEGG or MetaCyc, so a group may be only a fragment of its pathway.

1. ATP:CMP phosphotransferase (rxn00364_c0), EC 2.7.4.14, 2.7.4.25
   ATP + CMP + H+ ⇌ ADP + CDP  (cytosol)
   Genes: CLOS_RS08045

2. ATP:dCMP phosphotransferase (rxn01219_c0), EC 2.7.4.14, 2.7.4.25
   ATP + H+ + dCMP ⇌ ADP + dCDP  (cytosol)
   Genes: CLOS_RS08045

3. dCTP:cytidine 5'-phosphotransferase (rxn01705_c0), EC 2.7.1.48
   dCTP + Cytidine ⇌ CMP + H+ + dCDP  (cytosol)
   Genes: CLOS_RS08505

4. dCTP:uridine 5'-phosphotransferase (rxn01674_c0), EC 2.7.1.48
   Uridine + dCTP ⇌ H+ + UMP + dCDP  (cytosol)
   Genes: CLOS_RS08505

5. dATP:uridine 5'-phosphotransferase (rxn01129_c0), EC 2.7.1.48
   dATP + Uridine ⇌ H+ + UMP + dADP  (cytosol)
   Genes: CLOS_RS08505

6. dTTP:uridine 5'-phosphotransferase (rxn01516_c0), EC 2.7.1.48
   Uridine + TTP ⇌ H+ + UMP + dTDP  (cytosol)
   Genes: CLOS_RS08505

7. Uridine 5'-monophosphate phosphohydrolase (rxn00708_c0), EC 3.1.3.5
   H2O + UMP → Phosphate + Uridine  (cytosol)
   Genes: CLOS_RS04745

8. UTP:uridine 5'-phosphotransferase (rxn00712_c0), EC 2.7.1.48
   UTP + Uridine ⇌ UDP + H+ + UMP  (cytosol)
   Genes: CLOS_RS08505

9. dGTP:uridine 5'-phosphotransferase (rxn01370_c0), EC 2.7.1.48
   dGTP + Uridine ⇌ H+ + UMP + dGDP  (cytosol)
   Genes: CLOS_RS08505

10. GTP:uridine 5'-phosphotransferase (rxn00713_c0), EC 2.7.1.48
   GTP + Uridine ⇌ GDP + H+ + UMP  (cytosol)
   Genes: CLOS_RS08505 or CLOS_RS10485

11. ATP:uridine 5'-phosphotransferase (rxn00709_c0), EC 2.7.1.48
   ATP + Uridine ⇌ ADP + H+ + UMP  (cytosol)
   Genes: CLOS_RS08505 or CLOS_RS10485

12. dUTP:uridine 5'-phosphotransferase (rxn01679_c0), EC 2.7.1.48
   Uridine + dUTP ⇌ H+ + UMP + dUDP  (cytosol)
   Genes: CLOS_RS08505

13. ITP:uridine 5'-phosphotransferase (rxn00715_c0), EC 2.7.1.48
   ITP + Uridine ⇌ H+ + IDP + UMP  (cytosol)
   Genes: CLOS_RS08505 or CLOS_RS10485

14. ITP:cytidine 5'-phosphotransferase (rxn00707_c0), EC 2.7.1.48
   ITP + Cytidine ⇌ CMP + H+ + IDP  (cytosol)
   Genes: CLOS_RS08045

15. ATP:UMP phosphotransferase (rxn00119_c0), EC 2.7.4.14, 2.7.4.22, 2.7.4.4
   ATP + H+ + UMP → ADP + UDP  (cytosol)

16. dUTP:cytidine 5'-phosphotransferase (rxn01706_c0), EC 2.7.1.48
   dUTP + Cytidine ⇌ CMP + H+ + dUDP  (cytosol)
   Genes: CLOS_RS08505

17. dGTP:cytidine 5'-phosphotransferase (rxn01510_c0), EC 2.7.1.48
   dGTP + Cytidine ⇌ CMP + H+ + dGDP  (cytosol)
   Genes: CLOS_RS08505

18. Uridine:phosphate alpha-D-ribosyltransferase (rxn01366_c0), EC 2.4.2.2, 2.4.2.3
   Phosphate + Uridine ⇌ Uracil + Ribose 1-phosphate  (cytosol)
   Genes: CLOS_RS08170

19. uracil hydro-lyase (adding D-ribose 5-phosphate;pseudouridine-5'-phosphate-forming) (rxn00776_c0), EC 3.2.-.-, 4.2.1.70
   Uracil + ribose-5-phosphate → H2O + Pseudouridine 5'-phosphate  (cytosol)
   Genes: (CLOS_RS02725 and CLOS_RS08640 and CLOS_RS07880) or (CLOS_RS08110 and CLOS_RS03750 and CLOS_RS07305)

20. UMP:diphosphate phospho-alpha-D-ribosyltransferase (rxn00711_c0), EC 2.4.2.9
   Uracil + PRPP → PPi + H+ + UMP  (cytosol)
   Genes: CLOS_RS13580 and CLOS_RS07310

21. 5,6-Dihydrouracil:NADP+ oxidoreductase (rxn00720_c0), EC 1.3.1.2
   NADP + Hydrouracil ⇌ NADPH + H+ + Uracil  (cytosol)
   Genes: CLOS_RS13005

22. deoxyuridine:orthophosphate 2-deoxy-D-ribosyltransferase (rxn01799_c0), EC 2.4.2.1, 2.4.2.23, 2.4.2.3
   Phosphate + Deoxyuridine ⇌ Uracil + deoxyribose-1-phosphate  (cytosol)
   Genes: (CLOS_RS08175 and CLOS_RS08180 and CLOS_RS09550) or CLOS_RS08170

23. Cytidine:orthophosphate alpha-D-ribosyltransferase (rxn01648_c0), EC 2.4.2.2
   Phosphate + Cytidine ⇌ Cytosine + Ribose 1-phosphate  (cytosol)
   Genes: CLOS_RS08170

24. Cytosine aminohydrolase (rxn00717_c0), EC 3.5.4.1
   H2O + H+ + Cytosine → NH3 + Uracil  (cytosol)
   Genes: CLOS_RS13015 and CLOS_RS06265

25. dTTP:cytidine 5'-phosphotransferase (rxn01515_c0), EC 2.7.1.48
   TTP + Cytidine ⇌ CMP + H+ + dTDP  (cytosol)
   Genes: CLOS_RS08505

26. ATP:dTMP phosphotransferase (rxn01513_c0), EC 2.7.4.12, 2.7.4.13, 2.7.4.9
   ATP + H+ + dTMP ⇌ ADP + dTDP  (cytosol)
   Genes: CLOS_RS00390

27. dATP:cytidine 5'-phosphotransferase (rxn01128_c0), EC 2.7.1.48
   dATP + Cytidine ⇌ CMP + H+ + dADP  (cytosol)
   Genes: CLOS_RS08505

28. 2'-Deoxycytidine 5'-monophosphate phosphohydrolase (rxn01218_c0), EC 3.1.3.-, 3.1.3.5
   H2O + dCMP → Phosphate + Deoxycytidine  (cytosol)
   Genes: CLOS_RS04745

29. Deoxycytidine aminohydrolase (rxn01800_c0), EC 3.5.4.14, 3.5.4.5
   H2O + H+ + Deoxycytidine → NH3 + Deoxyuridine  (cytosol)
   Genes: CLOS_RS06460

30. ATP:deoxyuridine 5'-phosphotransferase (rxn01518_c0), EC 2.7.1.21
   ATP + Deoxyuridine ⇌ ADP + H+ + dUMP  (cytosol)
   Genes: CLOS_RS13665

31. 2'-Deoxyuridine 5'-monophosphate phosphohydrolase (rxn01521_c0), EC 3.1.3.5
   H2O + dUMP → Phosphate + Deoxyuridine  (cytosol)
   Genes: CLOS_RS04745

32. 5,10-Methylenetetrahydrofolate:dUMP C-methyltransferase (rxn01520_c0), EC 2.1.1.45
   5-10-Methylenetetrahydrofolate + dUMP → dTMP + Dihydrofolate  (cytosol)

33. Thymidylate 5'-phosphohydrolase (rxn01145_c0), EC 3.1.3.35, 3.1.3.5
   H2O + dTMP → Phosphate + Thymidine  (cytosol)
   Genes: CLOS_RS04745

34. ATP:thymidine 5'-phosphotransferase (rxn01143_c0), EC 2.7.1.21
   ATP + Thymidine ⇌ ADP + H+ + dTMP  (cytosol)
   Genes: CLOS_RS13665

35. dCMP aminohydrolase (rxn01217_c0), EC 3.5.4.12
   H2O + H+ + dCMP → NH3 + dUMP  (cytosol)
   Genes: CLOS_RS13575

36. Orotidine-5'-phosphate:diphosphate phospho-alpha-D-ribosyl-transferase (rxn01362_c0), EC 2.4.2.10
   PRPP + Orotate → PPi + H+ + Orotidylic acid  (cytosol)
   Genes: CLOS_RS11390

37. orotidine-5'-phosphate carboxy-lyase (UMP-forming) (rxn00710_c0), EC 4.1.1.23
   H+ + Orotidylic acid → CO2 + UMP  (cytosol)
   Genes: CLOS_RS11405

38. (S)-Dihydroorotate amidohydrolase (rxn01465_c0), EC 3.5.2.3
   H2O + S-Dihydroorotate ⇌ H+ + N-Carbamoyl-L-aspartate  (cytosol)
   Genes: CLOS_RS11410

39. Cytidine-5'-monophosphate phosphohydrolase (rxn00363_c0), EC 3.1.3.5, 3.1.3.91
   H2O + CMP → Phosphate + Cytidine  (cytosol)
   Genes: CLOS_RS04745

40. GTP:cytidine 5'-phosphotransferase (rxn00369_c0), EC 2.7.1.-, 2.7.1.48
   GTP + Cytidine ⇌ GDP + CMP + H+  (cytosol)
   Genes: CLOS_RS08505 or CLOS_RS10485

41. ATP:cytidine 5'-phosphotransferase (rxn00365_c0), EC 2.7.1.-, 2.7.1.213, 2.7.1.48
   ATP + Cytidine ⇌ ADP + CMP + H+  (cytosol)
   Genes: CLOS_RS08505 or CLOS_RS10485

42. UTP:cytidine 5'-phosphotransferase (rxn00368_c0), EC 2.7.1.48
   UTP + Cytidine ⇌ UDP + CMP + H+  (cytosol)
   Genes: CLOS_RS08505 or CLOS_RS10485

43. Cytidine aminohydrolase (rxn01368_c0), EC 3.5.4.5
   H2O + H+ + Cytidine → NH3 + Uridine  (cytosol)
   Genes: CLOS_RS06460

44. 5-Methylcytosine aminohydrolase (rxn01025_c0), EC 3.5.4.1
   H2O + H+ + 5-Methylcytosine → NH3 + Thymine  (cytosol)
   Genes: CLOS_RS13015 and CLOS_RS06265

45. 5,6-Dihydrothymine:NADP+ oxidoreductase (rxn01028_c0), EC 1.3.1.2
   NADP + Dihydrothymine ⇌ NADPH + H+ + Thymine  (cytosol)
   Genes: CLOS_RS13005

46. Carbamoyl-phosphate:L-aspartate carbamoyltransferase (rxn01018_c0), EC 2.1.3.2
   L-Aspartate + Carbamoylphosphate → Phosphate + H+ + N-Carbamoyl-L-aspartate  (cytosol)
   Genes: CLOS_RS11380

47. P1,P4-bis(5'-uridyl)-tetraphosphate uridylohydrolase (rxn00714_c0), EC 3.6.1.17
   H2O + UppppU → UTP + H+ + UMP  (cytosol)
   Genes: CLOS_RS03030

48. 2'-Deoxyuridine 5'-triphosphate:oxydized-thioredoxin 2'-oxidoreductase (rxn05236_c0), EC 1.17.4.2
   UTP + trdrd → H2O + dUTP + trdox  (cytosol)
   Genes: CLOS_RS10765 and CLOS_RS05915

49. NADPH:oxidized-thioredoxin oxidoreductase (rxn05289_c0), EC 1.6.4.5, 1.8.1.9
   NADPH + H+ + trdox ⇌ NADP + trdrd  (cytosol)
   Genes: CLOS_RS04915 and CLOS_RS03420

50. 2'-Deoxyuridine 5'-triphosphate:oxydized-thioredoxin 2'-oxidoreductase (rxn05235_c0), EC 1.17.4.2
   CTP + trdrd → H2O + dCTP + trdox  (cytosol)
   Genes: CLOS_RS10765 and CLOS_RS05915

51. UTP:ammonia ligase(ADP-forming) (rxn00410_c0), EC 6.3.4.2
   ATP + NH3 + UTP → ADP + Phosphate + CTP + 2 H+  (cytosol)

Genes: CLOS_RS08045, CLOS_RS08505, CLOS_RS04745, CLOS_RS10765, CLOS_RS05915, CLOS_RS11405, CLOS_RS13015, CLOS_RS06265, CLOS_RS13575, CLOS_RS11390, CLOS_RS11410, CLOS_RS10485, CLOS_RS13665, CLOS_RS02725, CLOS_RS08640, CLOS_RS07880, CLOS_RS08110, CLOS_RS03750, CLOS_RS07305, CLOS_RS13580, CLOS_RS07310, CLOS_RS11380, CLOS_RS03030, CLOS_RS08170, CLOS_RS06460, CLOS_RS13005, CLOS_RS08175, CLOS_RS08180, CLOS_RS09550, CLOS_RS00390, CLOS_RS04915, CLOS_RS03420